AGORA2 Yersinia enterocolitica subsp palearctica 647 5307: genome-scale metabolic model of Yersinia enterocolitica subsp palearctica 647 5307 (version 2.01)
AGORA2 reconstructs the metabolism of human-associated microbes: drafts from KBase/ModelSEED refined with the DEMETER pipeline (Heinken et al. 2023, PMID 36658342).

The model has 2141 reactions, 1984 metabolites and 1355 genes. Metabolites by compartment: cytosol 1660, extracellular space 162, periplasm 162.

Subsystems (reactions, genes):
- Transport, periplasmatic: 338, 0
- Glycerophospholipid metabolism: 207, 71
- Exchange/demand reaction: 179, 109
- Fatty acid synthesis: 136, 18
- Nucleotide interconversion: 86, 70
- Arginine and proline metabolism: 46, 77
- Xenobiotics metabolism: 42, 35
- Cell wall biosynthesis: 39, 40
- Valine, leucine, and isoleucine metabolism: 36, 40
- Methionine and cysteine metabolism: 36, 42
- Glycolysis/gluconeogenesis: 34, 53
- Vitamin B12 metabolism: 32, 41
- Reactions with no subsystem: 31, 17
- Folate metabolism: 30, 34
- Lipopolysaccharide biosynthesis: 30, 25
- Pyruvate metabolism: 29, 49
- Pentose phosphate pathway: 28, 41
- Ubiquinone and other terpenoid-quinone biosynthesis: 24, 17
- Pentose and glucuronate interconversions: 23, 39
- Glycine, serine, alanine, and threonine metabolism: 23, 39
- Pyrimidine synthesis: 23, 19
- NAD metabolism: 23, 29
- Citric acid cycle: 22, 42
- Histidine metabolism: 21, 29
- Flavonoid, isoflavonoid, and polyphenol metabolism: 20, 19
- Biotin metabolism: 19, 13
- Miscellaneous: 19, 31
- Aminosugar metabolism: 19, 32
- Starch and sucrose metabolism: 19, 18
- Terpenoid backbone biosynthesis: 19, 19
- Pyrimidine catabolism: 18, 22
- Fatty acid oxidation: 18, 18
- Peptide metabolism: 18, 8
- Tryptophan metabolism: 17, 22
- Fructose and mannose metabolism: 17, 35
- Phenylalanine metabolism: 17, 37
- Inositol phosphate metabolism: 16, 19
- Lysine metabolism: 16, 22
- Vitamin B6 metabolism: 16, 23
- Purine catabolism: 15, 18
- Vitamin B2 metabolism: 14, 13
- Alanine and aspartate metabolism: 14, 26
- Thiamine metabolism: 14, 19
- CoA synthesis: 13, 12
- Purine synthesis: 13, 15
- Glutathione metabolism: 12, 22
- Sulfur metabolism: 12, 19
- Glutamate metabolism: 12, 18
- Propanoate metabolism: 11, 26
- Tyrosine metabolism: 11, 26
- Urea cycle: 10, 19
- Galactose metabolism: 10, 18
- Glyoxylate and dicarboxylate metabolism: 9, 18
- Sphingolipid metabolism: 9, 11
- Drug metabolism: 9, 1
- Heme synthesis: 9, 12
- Beta-alanine metabolism: 8, 14
- Butanoate metabolism: 7, 8
- N-glycan degradation: 7, 9
- Aminobenzoate degradation: 6, 11
- Nucleotide sugar metabolism: 6, 12
- Methane metabolism: 5, 4
- Cholesterol metabolism: 5, 8
- O-glycan degradation: 5, 5
- Unassigned: 5, 7
- Toluene degradation: 4, 4
- Nucleotide salvage pathway: 4, 6
- Phenylpropanoid biosynthesis: 4, 2
- Others: 4, 5
- Ascorbate and aldarate metabolism: 4, 5
- Geraniol degradation: 4, 9
- Vitamin A metabolism: 4, 5
- Selenoamino acid metabolism: 4, 8
- Benzoate degradation: 3, 3
- Zeatin biosynthesis: 3, 4
- Xylene degradation: 3, 2
- Plant polysaccharide degradation: 3, 3
- Squalene and cholesterol synthesis: 3, 6
- Primary amine metabolism: 3, 2
- Bile acid metabolism: 3, 2
- Nitrogen metabolism: 3, 3
- Fatty acid biosynthesis: 3, 2
- Taurine and hypotaurine metabolism: 3, 5
- ROS detoxification: 3, 7
- Steroid metabolism: 2, 3
- Atrazine degradation: 2, 2
- Oxidative phosphorylation: 2, 4
- Nicotine degradation: 2, 2
- Diterpenoid biosynthesis: 2, 1
- tRNA Charging: 2, 3
- Histone phosphorylation: 2, 6
- Limonene and pinene degradation: 2, 3
- CoA catabolism: 2, 3
- Isoquinoline alkaloid biosynthesis: 2, 2
- Carbon fixation pathways in prokaryotes: 1, 5
- Glycine, serine and threonine metabolism: 1, 1
- Ether lipid metabolism: 1, 1
- Transport, extracellular: 1, 0
- C5-branched dibasic acid metabolism: 1, 2
- Diphthamide synthesis: 1, 1
- Tetrahydrobiopterin metabolism: 1, 1
- Inorganic ion metabolism: 1, 1
- Glycosphingolipid metabolism: 1, 1
- Arachidonic acid metabolism: 1, 2
- Biosynthesis of siderophore group nonribosomal peptides: 1, 3
- Naphthalene degradation: 1, 1
- D-Arginine and D-ornithine metabolism: 1, 2
- Oxalate metabolism: 1, 2
- Cyanoamino acid metabolism: 1, 4
- Lipoate metabolism: 1, 1
- Phosphatidylinositol phosphate metabolism: 1, 1
- Carbon fixation in photosynthetic organisms: 1, 1
- Bile acid synthesis: 1, 2